iML1515_TGECKO (SchubertP/DeleteriousGenes): Nucleotide Salvage Pathway (part 2 of 2)
Organism: Escherichia coli str. K-12 substr. MG1655
286 reactions and 92 genes.

reaction | equation | compartment | EC | gene rule | PMID
Cytidylate kinase (CMP) (rev) | ADP + CDP + 0.595917 Cytidylate kinase → ATP + CMP + flux reverse coupling for R_CYTK1 | cytosol | 2.7.4.14, 2.7.4.25 | cmk | -
Nucleoside-diphosphate kinase (ATP:CDP) (iso1) | ATP + CDP + 0.620198 Adenylate kinase → ADP + CTP + flux forward coupling for R_NDPK3 | cytosol | 2.7.4.6 | adk | -
Nucleoside triphosphate pyrophosphorylase (ctp) (iso1) | CTP + H2O + 0.789916 CTP pyrophosphohydrolase → CMP + H+ + Diphosphate + flux forward coupling for R_NTPP4 | cytosol | 3.6.1.65, 3.6.1.8, 3.6.1.9 | nudG | -
Nucleoside triphosphate pyrophosphorylase (ctp) (iso2) | CTP + H2O + 3.14687 Nucleoside triphosphate pyrophosphohydrolase → CMP + H+ + Diphosphate + flux forward coupling for R_NTPP4 | cytosol | 3.6.1.65, 3.6.1.8, 3.6.1.9 | mazG | -
Ribonucleoside-triphosphate reductase (CTP) (flavodoxin) (iso1) | CTP + 2 Flavodoxin reduced + 2 H+ + 2.8785 Flavodoxin/ferredoxin--NADP reductase + 3.6192 Anaerobic ribonucleoside-triphosphate reductase-activating protein + 16.6009 Anaerobic ribonucleoside-triphosphate reductase → DCTP + 2 Flavodoxin semi oxidized + H2O | cytosol | - | fpr and nrdG and nrdD | -
Ribonucleoside-triphosphate reductase (CTP) (flavodoxin) (iso2) | CTP + 2 Flavodoxin reduced + 2 H+ + 23.4875 Anaerobic ribonucleoside-triphosphate reductase → DCTP + 2 Flavodoxin semi oxidized + H2O | cytosol | - | nrdD | -
Nucleoside-diphosphate kinase (ATP:CDP) (rev) (iso1) | ADP + CTP + 0.620198 Adenylate kinase → ATP + CDP + flux reverse coupling for R_NDPK3 | cytosol | 2.7.4.6 | adk | -
Nucleoside-diphosphate kinase (ATP:CDP) (iso2) | ATP + CDP + 0.557029 Nucleoside diphosphate kinase → ADP + CTP + flux forward coupling for R_NDPK3 | cytosol | 2.7.4.6 | ndk | -
Nucleoside-diphosphate kinase (ATP:CDP) (rev) (iso2) | ADP + CTP + 0.618921 Nucleoside diphosphate kinase → ATP + CDP + flux reverse coupling for R_NDPK3 | cytosol | 2.7.4.6 | ndk | -
Ribonucleoside-diphosphate reductase (UDP) (glutaredoxin) | Glutaredoxin (reduced) + UDP + 0.0795975 Ribonucleoside-diphosphate reductase 2 subunit alpha + 0.0360438 Ribonucleoside-diphosphate reductase 2 subunit beta → DUDP + Glutaredoxin (oxidized) + H2O | cytosol | - | nrdE and nrdF | -
Ribonucleoside-diphosphate reductase (ADP) (glutaredoxin) | ADP + Glutaredoxin (reduced) + 0.0795975 Ribonucleoside-diphosphate reductase 2 subunit alpha + 0.0360438 Ribonucleoside-diphosphate reductase 2 subunit beta → DADP + Glutaredoxin (oxidized) + H2O | cytosol | - | nrdE and nrdF | -
Ribonucleoside-diphosphate reductase (GDP) (glutaredoxin) | GDP + Glutaredoxin (reduced) + 0.0795975 Ribonucleoside-diphosphate reductase 2 subunit alpha + 0.0360438 Ribonucleoside-diphosphate reductase 2 subunit beta → DGDP + Glutaredoxin (oxidized) + H2O | cytosol | - | nrdE and nrdF | -
Deoxyguanylate kinase (dGMP:ATP) (rev) | ADP + DGDP + 0.702612 Guanylate kinase → ATP + DGMP + flux reverse coupling for R_DGK1 | cytosol | 2.7.4.12, 2.7.4.13, 2.7.4.8 | gmk | -
Deoxyguanylate kinase (dGMP:ATP) | ATP + DGMP + 0.702612 Guanylate kinase → ADP + DGDP + flux forward coupling for R_DGK1 | cytosol | 2.7.4.12, 2.7.4.13, 2.7.4.8 | gmk | -
Nucleoside-diphosphate kinase (ATP:dGDP) (iso1) | ATP + DGDP + 0.620198 Adenylate kinase → ADP + DGTP + flux forward coupling for R_NDPK5 | cytosol | 2.7.4.6 | adk | -
Nucleoside triphosphate tripolyhydrolase | DGTP + H2O + 2.83863 Deoxyguanosinetriphosphate triphosphohydrolase → Deoxyguanosine + Inorganic triphosphate | cytosol | 3.1.5.1 | dgt | -
Nucleoside triphosphate pyrophosphorylase (dgtp) (iso1) | DGTP + H2O + 1.09418 8-oxo-dGTP diphosphatase → DGMP + H+ + Diphosphate + flux forward coupling for R_NTPP1 | cytosol | 3.6.1.-, 3.6.1.19, 3.6.1.9 | mutT | -
5'-nucleotidase (dGMP) (iso1) | DGMP + H2O + 1.51157 5'-deoxynucleotidase YfbR → Deoxyguanosine + Phosphate + flux forward coupling for R_NTD8 | cytosol | 3.1.3.5, 3.1.3.89 | yfbR | -
5'-nucleotidase (dGMP) (iso2) | DGMP + H2O + 0.622733 Uncharacterized protein YfdR → Deoxyguanosine + Phosphate + flux forward coupling for R_NTD8 | cytosol | 3.1.3.5, 3.1.3.89 | yfdR | -
5'-nucleotidase (dGMP) (iso3) | DGMP + H2O + 0.678614 5'/3'-nucleotidase SurE → Deoxyguanosine + Phosphate + flux forward coupling for R_NTD8 | cytosol | 3.1.3.5, 3.1.3.89 | umpG | -
5'-nucleotidase (dGMP) (iso4) | DGMP + H2O + 0.772546 GMP/IMP nucleotidase YrfG → Deoxyguanosine + Phosphate + flux forward coupling for R_NTD8 | cytosol | 3.1.3.5, 3.1.3.89 | yrfG | -
Nucleoside triphosphate pyrophosphorylase (dgtp) (iso2) | DGTP + H2O + 2.14112 Nucleoside triphosphate pyrophosphohydrolase → DGMP + H+ + Diphosphate + flux forward coupling for R_NTPP1 | cytosol | 3.6.1.-, 3.6.1.19, 3.6.1.9 | mazG | -
Nucleoside-diphosphate kinase (ATP:dGDP) (rev) (iso1) | ADP + DGTP + 0.620198 Adenylate kinase → ATP + DGDP + flux reverse coupling for R_NDPK5 | cytosol | 2.7.4.6 | adk | -
Nucleoside-diphosphate kinase (ATP:dGDP) (iso2) | ATP + DGDP + 0.557029 Nucleoside diphosphate kinase → ADP + DGTP + flux forward coupling for R_NDPK5 | cytosol | 2.7.4.6 | ndk | -
Nucleoside-diphosphate kinase (ATP:dGDP) (rev) (iso2) | ADP + DGTP + 0.618921 Nucleoside diphosphate kinase → ATP + DGDP + flux reverse coupling for R_NDPK5 | cytosol | 2.7.4.6 | ndk | -
Guanylate cyclase | GTP → 3',5'-Cyclic GMP + Diphosphate + flux forward coupling for R_GUACYC | cytosol | 4.6.1.1, 4.6.1.2 | - | -
3',5'-cyclic-nucleotide phosphodiesterase | 3',5'-Cyclic GMP + H2O + 7.0388 Oxygen sensor protein DosP → GMP + H+ + flux forward coupling for R_PDE4 | cytosol | 3.1.4.17, 3.1.4.35 | dosP | -
2',3'-cyclic-nucleotide phosphodiesterase (UMP) (periplasm) | 2',3'-Cyclic UMP [periplasm] + H2O [periplasm] + 0.24374 2',3'-cyclic-nucleotide 2'-phosphodiesterase/3'-nucleotidase [periplasm] → 3 UMP [periplasm] + H+ [periplasm] + flux forward coupling for R_23PDE2pp [cytosol] | several | 3.1.4.16 | cpdB | -
3'-nucleotidase (UMP) (periplasm) (iso1) | 3 UMP [periplasm] + H2O [periplasm] + 0.419202 Alkaline phosphatase [periplasm] → Phosphate [periplasm] + Uridine [periplasm] + flux forward coupling for R_3NTD2pp [cytosol] | several | 3.1.3.6 | phoA | -
3'-nucleotidase (UMP) (periplasm) (iso2) | 3 UMP [periplasm] + H2O [periplasm] + 0.618894 2',3'-cyclic-nucleotide 2'-phosphodiesterase/3'-nucleotidase [periplasm] → Phosphate [periplasm] + Uridine [periplasm] + flux forward coupling for R_3NTD2pp [cytosol] | several | 3.1.3.6 | cpdB | -
2',3'-cyclic-nucleotide phosphodiesterase (CMP) (periplasm) | 2',3'-Cyclic CMP [periplasm] + H2O [periplasm] + 0.24374 2',3'-cyclic-nucleotide 2'-phosphodiesterase/3'-nucleotidase [periplasm] → 3 CMP [periplasm] + H+ [periplasm] + flux forward coupling for R_23PDE4pp [cytosol] | several | 3.1.4.16 | cpdB | -
3'-nucleotidase (CMP) (periplasm) (iso1) | 3 CMP [periplasm] + H2O [periplasm] + 0.419202 Alkaline phosphatase [periplasm] → Cytidine [periplasm] + Phosphate [periplasm] + flux forward coupling for R_3NTD4pp [cytosol] | several | 3.1.3.6 | phoA | -
3'-nucleotidase (CMP) (periplasm) (iso2) | 3 CMP [periplasm] + H2O [periplasm] + 0.618894 2',3'-cyclic-nucleotide 2'-phosphodiesterase/3'-nucleotidase [periplasm] → Cytidine [periplasm] + Phosphate [periplasm] + flux forward coupling for R_3NTD4pp [cytosol] | several | 3.1.3.6 | cpdB | -
2',3'-cyclic-nucleotide phosphodiesterase (GMP) (periplasm) | 2',3'-Cyclic GMP [periplasm] + H2O [periplasm] + 0.231795 2',3'-cyclic-nucleotide 2'-phosphodiesterase/3'-nucleotidase [periplasm] → Guanosine 3 phosphate [periplasm] + H+ [periplasm] + flux forward coupling for R_23PDE9pp [cytosol] | several | 3.1.4.16 | cpdB | -
3'-nucleotidase (GMP) (periplasm) (iso1) | Guanosine 3 phosphate [periplasm] + H2O [periplasm] + 0.419202 Alkaline phosphatase [periplasm] → Guanosine [periplasm] + Phosphate [periplasm] + flux forward coupling for R_3NTD9pp [cytosol] | several | 3.1.3.6 | phoA | -
3'-nucleotidase (GMP) (periplasm) (iso2) | Guanosine 3 phosphate [periplasm] + H2O [periplasm] + 0.618894 2',3'-cyclic-nucleotide 2'-phosphodiesterase/3'-nucleotidase [periplasm] → Guanosine [periplasm] + Phosphate [periplasm] + flux forward coupling for R_3NTD9pp [cytosol] | several | 3.1.3.6 | cpdB | -
ATP amine hydrolysis (spontaneous) | ATP + H2O + H+ → ITP + Ammonium + flux forward coupling for R_ATPHs | cytosol | 3.5.4.17, 3.5.4.18 | - | -
Adentylate kinase (ITP) | AMP + ITP + 0.637539 Adenylate kinase → ADP + IDP + flux forward coupling for R_ADK4 | cytosol | - | adk | -
Adentylate kinase (ITP) (rev) | ADP + IDP + 0.637539 Adenylate kinase → AMP + ITP + flux reverse coupling for R_ADK4 | cytosol | - | adk | -
Nucleoside triphosphate pyrophosphorylase (itp) | H2O + ITP + 1.18929 dITP/XTP pyrophosphatase → H+ + IMP + Diphosphate + flux forward coupling for R_NTPP9 | cytosol | 3.6.1.-, 3.6.1.8, 3.6.1.9 | rdgB | -
Nucleoside-triphosphatase (ITP) (iso1) | H2O + ITP + 2.10681 Small ribosomal subunit biogenesis GTPase RsgA → H+ + IDP + Phosphate + flux forward coupling for R_NTP10 | cytosol | 3.6.1.5 | rsgA | -
Nucleoside-triphosphatase (ITP) (iso2) | H2O + ITP + 0.730829 Inosine/xanthosine triphosphatase → H+ + IDP + Phosphate + flux forward coupling for R_NTP10 | cytosol | 3.6.1.5 | yjjX | -
GTP amine hydrolysis (spontaneous) | GTP + H2O + H+ → Ammonium + XTP + flux forward coupling for R_GTPHs | cytosol | - | - | -
Nucleoside triphosphate pyrophosphorylase (xtp) | H2O + XTP + 1.18929 dITP/XTP pyrophosphatase → H+ + Diphosphate + Xanthosine 5'-phosphate + flux forward coupling for R_NTPP11 | cytosol | 3.6.1.-, 3.6.1.66 | rdgB | -
Nucleoside-triphosphatase (XTP) | H2O + XTP + 0.730829 Inosine/xanthosine triphosphatase → H+ + Phosphate + XDP + flux forward coupling for R_NTP12 | cytosol | 3.6.1 | yjjX | -
2',3'-cyclic-nucleotide phosphodiesterase (AMP) (periplasm) | 2',3'-Cyclic AMP [periplasm] + H2O [periplasm] + 0.231795 2',3'-cyclic-nucleotide 2'-phosphodiesterase/3'-nucleotidase [periplasm] → 3 AMP [periplasm] + H+ [periplasm] + flux forward coupling for R_23PDE7pp [cytosol] | several | 3.1.4.16 | cpdB | -
3'-nucleotidase (AMP) (periplasm) (iso1) | 3 AMP [periplasm] + H2O [periplasm] + 0.419202 Alkaline phosphatase [periplasm] → Adenosine [periplasm] + Phosphate [periplasm] + flux forward coupling for R_3NTD7pp [cytosol] | several | 3.1.3.6 | phoA | -
3'-nucleotidase (AMP) (periplasm) (iso2) | 3 AMP [periplasm] + H2O [periplasm] + 0.618894 2',3'-cyclic-nucleotide 2'-phosphodiesterase/3'-nucleotidase [periplasm] → Adenosine [periplasm] + Phosphate [periplasm] + flux forward coupling for R_3NTD7pp [cytosol] | several | 3.1.3.6 | cpdB | -
Ribonucleoside-diphosphate reductase (GDP) | GDP + Reduced thioredoxin + 5.79083 Ribonucleoside-diphosphate reductase 1 subunit alpha + 2.93792 Ribonucleoside-diphosphate reductase 1 subunit beta → DGDP + H2O + Oxidized thioredoxin | cytosol | 1.17.4.1 | nrdA and nrdB | -
Linear diguanylate phosphodiesterase | 5-Phosphoguanylyl(3->5)guanosine + H2O + 4.01865 Cyclic di-GMP phosphodiesterase PdeR → 2 GMP + H+ + flux forward coupling for R_LDGUNPD | cytosol | - | pdeR | -
Ap4A synthetase | 2 ATP + H+ + 14.5367 Lysine--tRNA ligase, heat inducible → P1,P4-Bis(5'-adenosyl) tetraphosphate + Diphosphate + flux forward coupling for R_AP4AS | cytosol | 2.7.7 | lysU | -
Ap4A hydrolase | P1,P4-Bis(5'-adenosyl) tetraphosphate + H2O + 8.00885 Bis(5'-nucleosyl)-tetraphosphatase → 2 ADP + 2 H+ + flux forward coupling for R_AP4AH | cytosol | 3.6.1.41 | apaH | -
Pyruvate kinase(2) | H+ + Phosphoenolpyruvate + UDP + 1.94569 Pyruvate kinase II → Pyruvate + UTP + flux forward coupling for R_PYK2 | cytosol | 2.7.1.40 | pykA | -
Nucleoside triphosphate pyrophosphorylase (utp) (iso1) | H2O + UTP + 3.14687 Nucleoside triphosphate pyrophosphohydrolase → H+ + Diphosphate + UMP + flux forward coupling for R_NTPP8 | cytosol | 3.6.1.8, 3.6.1.9 | mazG | -
Nucleoside triphosphate pyrophosphorylase (utp) (iso2) | H2O + UTP + 1.6159 dTTP/UTP pyrophosphatase → H+ + Diphosphate + UMP + flux forward coupling for R_NTPP8 | cytosol | 3.6.1.8, 3.6.1.9 | yhdE | -
Ribonucleoside-triphosphate reductase (UTP) (flavodoxin) (iso1) | 2 Flavodoxin reduced + 2 H+ + UTP + 2.8785 Flavodoxin/ferredoxin--NADP reductase + 3.6192 Anaerobic ribonucleoside-triphosphate reductase-activating protein + 16.6009 Anaerobic ribonucleoside-triphosphate reductase → DUTP + 2 Flavodoxin semi oxidized + H2O | cytosol | - | fpr and nrdG and nrdD | -
Ribonucleoside-triphosphate reductase (UTP) (flavodoxin) (iso2) | 2 Flavodoxin reduced + 2 H+ + UTP + 23.4875 Anaerobic ribonucleoside-triphosphate reductase → DUTP + 2 Flavodoxin semi oxidized + H2O | cytosol | - | nrdD | -
Nucleoside-diphosphate kinase (ATP:UDP) (rev) (iso1) | ADP + UTP + 0.620198 Adenylate kinase → ATP + UDP + flux reverse coupling for R_NDPK2 | cytosol | 2.7.4.6 | adk | -
Nucleoside-diphosphate kinase (ATP:UDP) (rev) (iso2) | ADP + UTP + 0.618921 Nucleoside diphosphate kinase → ATP + UDP + flux reverse coupling for R_NDPK2 | cytosol | 2.7.4.6 | ndk | -
Pyruvate kinase(3) | GDP + H+ + Phosphoenolpyruvate + 1.94569 Pyruvate kinase II → GTP + Pyruvate + flux forward coupling for R_PYK3 | cytosol | 2.7.1.40 | pykA | -
UMP kinase (rev) | ADP + UDP + 0.245468 Uridylate kinase → ATP + UMP + flux reverse coupling for R_UMPK | cytosol | 2.7.4.14, 2.7.4.22, 2.7.4.4 | pyrH | -
Adenylate kinase (rev) | 2 ADP + 0.276749 Adenylate kinase → AMP + ATP + flux reverse coupling for R_ADK1 | cytosol | 2.7.4.3 | adk | -
Adentylate kinase (GTP) (rev) | ADP + GDP + 0.637539 Adenylate kinase → AMP + GTP + flux reverse coupling for R_ADK3 | cytosol | 2.7.4.10, 2.7.4.4 | adk | -
Guanylate kinase (GMP:ATP) (rev) | ADP + GDP + 0.213547 Guanylate kinase → ATP + GMP + flux reverse coupling for R_GK1 | cytosol | 2.7.4.8 | gmk | -
Nucleoside diphosphatase  GDP  (iso1) | GDP + H2O + 1.01223 Phosphatase NudJ → GMP + H+ + Phosphate + flux forward coupling for R_NDP3 | cytosol | 3.6.1.42, 3.6.1.5, 3.6.1.6 | nudJ | -
Nucleoside diphosphatase  GDP  (iso2) | GDP + H2O + 0.310101 Uncharacterized protein YibQ → GMP + H+ + Phosphate + flux forward coupling for R_NDP3 | cytosol | 3.6.1.42, 3.6.1.5, 3.6.1.6 | yibQ | -
Nucleoside triphosphate pyrophosphorylase (gtp) (iso1) | GTP + H2O + 1.61087 8-oxo-dGTP diphosphatase → GMP + H+ + Diphosphate + flux forward coupling for R_NTPP2 | cytosol | 3.6.1.-, 3.6.1.8, 3.6.1.9 | mutT | -
Nucleoside triphosphate pyrophosphorylase (gtp) (iso2) | GTP + H2O + 3.14687 Nucleoside triphosphate pyrophosphohydrolase → GMP + H+ + Diphosphate + flux forward coupling for R_NTPP2 | cytosol | 3.6.1.-, 3.6.1.8, 3.6.1.9 | mazG | -
5'-nucleotidase (CMP) (iso1) | CMP + H2O + 0.946829 Ribonucleotide monophosphatase NagD → Cytidine + Phosphate + flux forward coupling for R_NTD4 | cytosol | 3.1.3.5, 3.1.3.91 | umpH | -
Cytidine kinase (GTP) | Cytidine + GTP + 3.18265 Uridine kinase → CMP + GDP + H+ + flux forward coupling for R_CYTDK2 | cytosol | 2.7.1.213, 2.7.1.48 | udk | -
ATP:cytidine 5'-phosphotransferase | ATP + Cytidine + 3.18265 Uridine kinase → ADP + CMP + H+ + flux forward coupling for R_CYTDK1 | cytosol | 2.7.1.213, 2.7.1.48 | udk | -
Cytidine deaminase | Cytidine + H2O + H+ + 2.18809 Cytidine deaminase → Ammonium + Uridine + flux forward coupling for R_CYTD | cytosol | 3.5.4.5 | cdd | -
5'-nucleotidase (CMP) (iso2) | CMP + H2O + 0.854701 5'/3'-nucleotidase SurE → Cytidine + Phosphate + flux forward coupling for R_NTD4 | cytosol | 3.1.3.5, 3.1.3.91 | umpG | -
5'-nucleotidase (AMP) (iso1) | AMP + H2O + 0.946829 Ribonucleotide monophosphatase NagD → Adenosine + Phosphate + flux forward coupling for R_NTD7 | cytosol | 3.1.3.5 | umpH | -
5'-nucleotidase (AMP) (iso2) | AMP + H2O + 0.784767 Uncharacterized protein YfdR → Adenosine + Phosphate + flux forward coupling for R_NTD7 | cytosol | 3.1.3.5 | yfdR | -
5'-nucleotidase (AMP) (iso3) | AMP + H2O + 0.854701 5'/3'-nucleotidase SurE → Adenosine + Phosphate + flux forward coupling for R_NTD7 | cytosol | 3.1.3.5 | umpG | -
5'-nucleotidase (AMP) (iso4) | AMP + H2O + 0.973477 GMP/IMP nucleotidase YrfG → Adenosine + Phosphate + flux forward coupling for R_NTD7 | cytosol | 3.1.3.5 | yrfG | -
Nucleoside-diphosphate kinase (ATP:UDP) (iso1) | ATP + UDP + 0.620198 Adenylate kinase → ADP + UTP + flux forward coupling for R_NDPK2 | cytosol | 2.7.4.6 | adk | -
Nucleoside-diphosphate kinase (ATP:UDP) (iso2) | ATP + UDP + 0.557029 Nucleoside diphosphate kinase → ADP + UTP + flux forward coupling for R_NDPK2 | cytosol | 2.7.4.6 | ndk | -
Nucleoside-diphosphate kinase (ATP:GDP) (iso1) | ATP + GDP + 0.620198 Adenylate kinase → ADP + GTP + flux forward coupling for R_NDPK1 | cytosol | 2.7.4.6 | adk | -
Nucleoside-diphosphate kinase (ATP:GDP) (iso2) | ATP + GDP + 0.557029 Nucleoside diphosphate kinase → ADP + GTP + flux forward coupling for R_NDPK1 | cytosol | 2.7.4.6 | ndk | -
ADPribose diphosphatase (iso1) | ADPribose + H2O + 0.852073 ADP-ribose pyrophosphatase → AMP + 2 H+ + Alpha-D-Ribose 5-phosphate + flux forward coupling for R_ADPRDP | cytosol | 3.6.1.13 | nudF | -
ADPribose diphosphatase (iso2) | ADPribose + H2O + 0.727838 ADP compounds hydrolase NudE → AMP + 2 H+ + Alpha-D-Ribose 5-phosphate + flux forward coupling for R_ADPRDP | cytosol | 3.6.1.13 | nudE | -
Nucleoside triphosphate pyrophosphorylase (atp) (iso1) | ATP + H2O + 4.60696 Ribosomal protein S12 methylthiotransferase accessory factor YcaO → AMP + H+ + Diphosphate + flux forward coupling for R_NTPP6 | cytosol | 3.6.1.8, 3.6.1.9 | ycaO | -
Nucleoside triphosphate pyrophosphorylase (atp) (iso2) | ATP + H2O + 3.14687 Nucleoside triphosphate pyrophosphohydrolase → AMP + H+ + Diphosphate + flux forward coupling for R_NTPP6 | cytosol | 3.6.1.8, 3.6.1.9 | mazG | -
Nucleoside-triphosphatase (GTP) (iso1) | GTP + H2O + 4.18236 Zinc chaperone YeiR → GDP + H+ + Phosphate + flux forward coupling for R_NTP3 | cytosol | 3.6.1.15, 3.6.1.5, 3.6.5.1, 3.6.5.2, 3.6.5.3, 3.6.5.4, 3.6.5.5, 3.6.5.6 | yeiR | -
Nucleoside-triphosphatase (GTP) (iso2) | GTP + H2O + 1.43656 Hydrogenase maturation factor HypB → GDP + H+ + Phosphate + flux forward coupling for R_NTP3 | cytosol | 3.6.1.15, 3.6.1.5, 3.6.5.1, 3.6.5.2, 3.6.5.3, 3.6.5.4, 3.6.5.5, 3.6.5.6 | hypB | -
Nucleoside-triphosphatase (GTP) (iso3) | GTP + H2O + 4.62698 GTPase ArgK → GDP + H+ + Phosphate + flux forward coupling for R_NTP3 | cytosol | 3.6.1.15, 3.6.1.5, 3.6.5.1, 3.6.5.2, 3.6.5.3, 3.6.5.4, 3.6.5.5, 3.6.5.6 | argK | -
Nucleoside-triphosphatase (GTP) (iso4) | GTP + H2O + 3.18166 Selenocysteine-specific elongation factor → GDP + H+ + Phosphate + flux forward coupling for R_NTP3 | cytosol | 3.6.1.15, 3.6.1.5, 3.6.5.1, 3.6.5.2, 3.6.5.3, 3.6.5.4, 3.6.5.5, 3.6.5.6 | selB | -
Nucleoside-triphosphatase (GTP) (iso5) | GTP + H2O + 2.10681 Small ribosomal subunit biogenesis GTPase RsgA → GDP + H+ + Phosphate + flux forward coupling for R_NTP3 | cytosol | 3.6.1.15, 3.6.1.5, 3.6.5.1, 3.6.5.2, 3.6.5.3, 3.6.5.4, 3.6.5.5, 3.6.5.6 | rsgA | -
Nucleoside-triphosphatase (GTP) (iso6) | GTP + H2O + 2.75001 GTPase HflX → GDP + H+ + Phosphate + flux forward coupling for R_NTP3 | cytosol | 3.6.1.15, 3.6.1.5, 3.6.5.1, 3.6.5.2, 3.6.5.3, 3.6.5.4, 3.6.5.5, 3.6.5.6 | hflX | -
Nucleoside-triphosphatase (GTP) (iso7) | GTP + H2O + 2.13137 Zinc chaperone YjiA → GDP + H+ + Phosphate + flux forward coupling for R_NTP3 | cytosol | 3.6.1.15, 3.6.1.5, 3.6.5.1, 3.6.5.2, 3.6.5.3, 3.6.5.4, 3.6.5.5, 3.6.5.6 | yjiA | -
5'-nucleotidase (dGMP) (iso1) | DGMP [periplasm] + H2O [periplasm] + 0.203852 Protein UshA [Includes: UDP-sugar hydrolase [periplasm] → Deoxyguanosine [periplasm] + Phosphate [periplasm] + flux forward coupling for R_NTD8pp [cytosol] | several | 3.1.3.5, 3.1.3.89 | ushA | -
5'-nucleotidase (dGMP) (iso2) | DGMP [periplasm] + H2O [periplasm] + 0.695917 Class B acid phosphatase [periplasm] → Deoxyguanosine [periplasm] + Phosphate [periplasm] + flux forward coupling for R_NTD8pp [cytosol] | several | 3.1.3.5, 3.1.3.89 | aphA | -
5'-nucleotidase (XMP) (iso1) | H2O [periplasm] + Xanthosine 5'-phosphate [periplasm] + 0.256773 Protein UshA [Includes: UDP-sugar hydrolase [periplasm] → Phosphate [periplasm] + Xanthosine [periplasm] + flux forward coupling for R_NTD10pp [cytosol] | several | 3.1.3.5 | ushA | -
5'-nucleotidase (XMP) (iso2) | H2O [periplasm] + Xanthosine 5'-phosphate [periplasm] + 0.877009 Class B acid phosphatase [periplasm] → Phosphate [periplasm] + Xanthosine [periplasm] + flux forward coupling for R_NTD10pp [cytosol] | several | 3.1.3.5 | aphA | -
5'-nucleotidase (dUMP) (iso1) | DUMP [periplasm] + H2O [periplasm] + 0.203852 Protein UshA [Includes: UDP-sugar hydrolase [periplasm] → Deoxyuridine [periplasm] + Phosphate [periplasm] + flux forward coupling for R_NTD1pp [cytosol] | several | 3.1.3.5, 3.1.3.89 | ushA | -
5'-nucleotidase (dUMP) (iso2) | DUMP [periplasm] + H2O [periplasm] + 0.695917 Class B acid phosphatase [periplasm] → Deoxyuridine [periplasm] + Phosphate [periplasm] + flux forward coupling for R_NTD1pp [cytosol] | several | 3.1.3.5, 3.1.3.89 | aphA | -
5'-nucleotidase (UMP) (iso1) | H2O [periplasm] + UMP [periplasm] + 0.362273 Alkaline phosphatase [periplasm] → Phosphate [periplasm] + Uridine [periplasm] + flux forward coupling for R_NTD2pp [cytosol] | several | 3.1.3.5 | phoA | -
5'-nucleotidase (UMP) (iso2) | H2O [periplasm] + UMP [periplasm] + 0.256773 Protein UshA [Includes: UDP-sugar hydrolase [periplasm] → Phosphate [periplasm] + Uridine [periplasm] + flux forward coupling for R_NTD2pp [cytosol] | several | 3.1.3.5 | ushA | -
5'-nucleotidase (UMP) (iso3) | H2O [periplasm] + UMP [periplasm] + 0.877009 Class B acid phosphatase [periplasm] → Phosphate [periplasm] + Uridine [periplasm] + flux forward coupling for R_NTD2pp [cytosol] | several | 3.1.3.5 | aphA | -
5'-nucleotidase (dCMP) (iso1) | DCMP [periplasm] + H2O [periplasm] + 0.203852 Protein UshA [Includes: UDP-sugar hydrolase [periplasm] → Deoxycytidine [periplasm] + Phosphate [periplasm] + flux forward coupling for R_NTD3pp [cytosol] | several | 3.1.3.5, 3.1.3.89 | ushA | -
5'-nucleotidase (dCMP) (iso2) | DCMP [periplasm] + H2O [periplasm] + 0.695917 Class B acid phosphatase [periplasm] → Deoxycytidine [periplasm] + Phosphate [periplasm] + flux forward coupling for R_NTD3pp [cytosol] | several | 3.1.3.5, 3.1.3.89 | aphA | -
5'-nucleotidase (CMP) (iso1) | CMP [periplasm] + H2O [periplasm] + 0.362273 Alkaline phosphatase [periplasm] → Cytidine [periplasm] + Phosphate [periplasm] + flux forward coupling for R_NTD4pp [cytosol] | several | 3.1.3.5, 3.1.3.91 | phoA | -
5'-nucleotidase (CMP) (iso2) | CMP [periplasm] + H2O [periplasm] + 0.256773 Protein UshA [Includes: UDP-sugar hydrolase [periplasm] → Cytidine [periplasm] + Phosphate [periplasm] + flux forward coupling for R_NTD4pp [cytosol] | several | 3.1.3.5, 3.1.3.91 | ushA | -
5'-nucleotidase (CMP) (iso3) | CMP [periplasm] + H2O [periplasm] + 0.877009 Class B acid phosphatase [periplasm] → Cytidine [periplasm] + Phosphate [periplasm] + flux forward coupling for R_NTD4pp [cytosol] | several | 3.1.3.5, 3.1.3.91 | aphA | -
5'-nucleotidase (dTMP) (iso1) | DTMP [periplasm] + H2O [periplasm] + 0.203852 Protein UshA [Includes: UDP-sugar hydrolase [periplasm] → Phosphate [periplasm] + Thymidine [periplasm] + flux forward coupling for R_NTD5pp [cytosol] | several | 3.1.3.35, 3.1.3.5, 3.1.3.89 | ushA | -
5'-nucleotidase (dTMP) (iso2) | DTMP [periplasm] + H2O [periplasm] + 0.695917 Class B acid phosphatase [periplasm] → Phosphate [periplasm] + Thymidine [periplasm] + flux forward coupling for R_NTD5pp [cytosol] | several | 3.1.3.35, 3.1.3.5, 3.1.3.89 | aphA | -
5'-nucleotidase (dAMP) (iso1) | DAMP [periplasm] + H2O [periplasm] + 0.203852 Protein UshA [Includes: UDP-sugar hydrolase [periplasm] → Deoxyadenosine [periplasm] + Phosphate [periplasm] + flux forward coupling for R_NTD6pp [cytosol] | several | 3.1.3.5, 3.1.3.89 | ushA | -
5'-nucleotidase (dAMP) (iso2) | DAMP [periplasm] + H2O [periplasm] + 0.695917 Class B acid phosphatase [periplasm] → Deoxyadenosine [periplasm] + Phosphate [periplasm] + flux forward coupling for R_NTD6pp [cytosol] | several | 3.1.3.5, 3.1.3.89 | aphA | -
5'-nucleotidase (AMP) (iso1) | AMP [periplasm] + H2O [periplasm] + 0.362273 Alkaline phosphatase [periplasm] → Adenosine [periplasm] + Phosphate [periplasm] + flux forward coupling for R_NTD7pp [cytosol] | several | 3.1.3.5 | phoA | -
5'-nucleotidase (AMP) (iso2) | AMP [periplasm] + H2O [periplasm] + 0.256773 Protein UshA [Includes: UDP-sugar hydrolase [periplasm] → Adenosine [periplasm] + Phosphate [periplasm] + flux forward coupling for R_NTD7pp [cytosol] | several | 3.1.3.5 | ushA | -
5'-nucleotidase (AMP) (iso3) | AMP [periplasm] + H2O [periplasm] + 0.877009 Class B acid phosphatase [periplasm] → Adenosine [periplasm] + Phosphate [periplasm] + flux forward coupling for R_NTD7pp [cytosol] | several | 3.1.3.5 | aphA | -
5'-nucleotidase (GMP) (iso1) | GMP [periplasm] + H2O [periplasm] + 0.362273 Alkaline phosphatase [periplasm] → Guanosine [periplasm] + Phosphate [periplasm] + flux forward coupling for R_NTD9pp [cytosol] | several | 3.1.3.5 | phoA | -
5'-nucleotidase (GMP) (iso2) | GMP [periplasm] + H2O [periplasm] + 0.256773 Protein UshA [Includes: UDP-sugar hydrolase [periplasm] → Guanosine [periplasm] + Phosphate [periplasm] + flux forward coupling for R_NTD9pp [cytosol] | several | 3.1.3.5 | ushA | -
5'-nucleotidase (GMP) (iso3) | GMP [periplasm] + H2O [periplasm] + 0.877009 Class B acid phosphatase [periplasm] → Guanosine [periplasm] + Phosphate [periplasm] + flux forward coupling for R_NTD9pp [cytosol] | several | 3.1.3.5 | aphA | -
5'-nucleotidase (dIMP) (periplasm) (iso1) | DIMP C10H12N4O7P [periplasm] + H2O [periplasm] + 0.203852 Protein UshA [Includes: UDP-sugar hydrolase [periplasm] → Deoxyinosine [periplasm] + Phosphate [periplasm] + flux forward coupling for R_NTD12pp [cytosol] | several | - | ushA | -
5'-nucleotidase (dIMP) (periplasm) (iso2) | DIMP C10H12N4O7P [periplasm] + H2O [periplasm] + 0.695917 Class B acid phosphatase [periplasm] → Deoxyinosine [periplasm] + Phosphate [periplasm] + flux forward coupling for R_NTD12pp [cytosol] | several | - | aphA | -
5'-nucleotidase (IMP) (iso1) | H2O [periplasm] + IMP [periplasm] + 0.256773 Protein UshA [Includes: UDP-sugar hydrolase [periplasm] → Inosine [periplasm] + Phosphate [periplasm] + flux forward coupling for R_NTD11pp [cytosol] | several | 3.1.3.5, 3.1.3.99 | ushA | -
5'-nucleotidase (IMP) (iso2) | H2O [periplasm] + IMP [periplasm] + 0.877009 Class B acid phosphatase [periplasm] → Inosine [periplasm] + Phosphate [periplasm] + flux forward coupling for R_NTD11pp [cytosol] | several | 3.1.3.5, 3.1.3.99 | aphA | -
Nucleoside-triphosphatase (ATP) (iso1) | ATP + H2O + 3.48549 Chaperone protein HscC → ADP + H+ + Phosphate + flux forward coupling for R_NTP1 | cytosol | 3.6.1.15, 3.6.1.3, 3.6.1.5, 3.6.1.8, 3.6.3.1, 3.6.3.10, 3.6.3.11, 3.6.3.12, 3.6.3.14, 3.6.3.15, 3.6.3.16, 3.6.3.17, 3.6.3.18, 3.6.3.19, 3.6.3.2, 3.6.3.20, 3.6.3.21, 3.6.3.22, 3.6.3.23, 3.6.3.24, 3.6.3.25, 3.6.3.26, 3.6.3.27, 3.6.3.28, 3.6.3.29, 3.6.3.3, 3.6.3.30, 3.6.3.31, 3.6.3.32, 3.6.3.33, 3.6.3.34, 3.6.3.35, 3.6.3.36, 3.6.3.37, 3.6.3.38, 3.6.3.39, 3.6.3.4, 3.6.3.40, 3.6.3.41, 3.6.3.42, 3.6.3.43, 3.6.3.44, 3.6.3.46, 3.6.3.47, 3.6.3.48, 3.6.3.49, 3.6.3.5, 3.6.3.50, 3.6.3.51, 3.6.3.52, 3.6.3.53, 3.6.3.54, 3.6.3.6, 3.6.3.7, 3.6.3.8, 3.6.3.9, 3.6.4.1, 3.6.4.10, 3.6.4.11, 3.6.4.12, 3.6.4.13, 3.6.4.2, 3.6.4.3, 3.6.4.4, 3.6.4.5, 3.6.4.6, 3.6.4.7, 3.6.4.8, 3.6.4.9 | hscC | -
Nucleoside-triphosphatase (ATP) (iso2) | ATP + H2O + 2.10681 Small ribosomal subunit biogenesis GTPase RsgA → ADP + H+ + Phosphate + flux forward coupling for R_NTP1 | cytosol | 3.6.1.15, 3.6.1.3, 3.6.1.5, 3.6.1.8, 3.6.3.1, 3.6.3.10, 3.6.3.11, 3.6.3.12, 3.6.3.14, 3.6.3.15, 3.6.3.16, 3.6.3.17, 3.6.3.18, 3.6.3.19, 3.6.3.2, 3.6.3.20, 3.6.3.21, 3.6.3.22, 3.6.3.23, 3.6.3.24, 3.6.3.25, 3.6.3.26, 3.6.3.27, 3.6.3.28, 3.6.3.29, 3.6.3.3, 3.6.3.30, 3.6.3.31, 3.6.3.32, 3.6.3.33, 3.6.3.34, 3.6.3.35, 3.6.3.36, 3.6.3.37, 3.6.3.38, 3.6.3.39, 3.6.3.4, 3.6.3.40, 3.6.3.41, 3.6.3.42, 3.6.3.43, 3.6.3.44, 3.6.3.46, 3.6.3.47, 3.6.3.48, 3.6.3.49, 3.6.3.5, 3.6.3.50, 3.6.3.51, 3.6.3.52, 3.6.3.53, 3.6.3.54, 3.6.3.6, 3.6.3.7, 3.6.3.8, 3.6.3.9, 3.6.4.1, 3.6.4.10, 3.6.4.11, 3.6.4.12, 3.6.4.13, 3.6.4.2, 3.6.4.3, 3.6.4.4, 3.6.4.5, 3.6.4.6, 3.6.4.7, 3.6.4.8, 3.6.4.9 | rsgA | -
Diguanylate cyclase (iso1) | 2 GTP + 4.32217 Probable diguanylate cyclase DgcT → Cyclic diguanosine monophosphate + 2 Diphosphate | cytosol | - | dgcT | -
Diguanylate cyclase (iso2) | 2 GTP + 8.44735 Diguanylate cyclase DgcM → Cyclic diguanosine monophosphate + 2 Diphosphate | cytosol | - | dgcM | -
Diguanylate cyclase (iso3) | 2 GTP + 18.4761 Diguanylate cyclase DosC → Cyclic diguanosine monophosphate + 2 Diphosphate | cytosol | - | dosC | -
Diguanylate cyclase (iso4) | 2 GTP + 6.82612 Diguanylate cyclase DgcZ → Cyclic diguanosine monophosphate + 2 Diphosphate | cytosol | - | dgcZ | -
Diguanylate cyclase (iso5) | 2 GTP + 2.03869 Diguanylate cyclase DgcP → Cyclic diguanosine monophosphate + 2 Diphosphate | cytosol | - | dgcP | -
Ribonucleoside-triphosphate reductase (ATP) (flavodoxin) (iso1) | ATP + 2 Flavodoxin reduced + 2 H+ + 2.8785 Flavodoxin/ferredoxin--NADP reductase + 3.6192 Anaerobic ribonucleoside-triphosphate reductase-activating protein + 16.6009 Anaerobic ribonucleoside-triphosphate reductase → DATP + 2 Flavodoxin semi oxidized + H2O | cytosol | - | fpr and nrdG and nrdD | -
Ribonucleoside-triphosphate reductase (ATP) (flavodoxin) (iso2) | ATP + 2 Flavodoxin reduced + 2 H+ + 23.4875 Anaerobic ribonucleoside-triphosphate reductase → DATP + 2 Flavodoxin semi oxidized + H2O | cytosol | - | nrdD | -
Ribonucleoside-triphosphate reductase (GTP) (flavodoxin) (iso1) | 2 Flavodoxin reduced + GTP + 2 H+ + 2.8785 Flavodoxin/ferredoxin--NADP reductase + 3.6192 Anaerobic ribonucleoside-triphosphate reductase-activating protein + 16.6009 Anaerobic ribonucleoside-triphosphate reductase → DGTP + 2 Flavodoxin semi oxidized + H2O | cytosol | - | fpr and nrdG and nrdD | -
Ribonucleoside-triphosphate reductase (GTP) (flavodoxin) (iso2) | 2 Flavodoxin reduced + GTP + 2 H+ + 23.4875 Anaerobic ribonucleoside-triphosphate reductase → DGTP + 2 Flavodoxin semi oxidized + H2O | cytosol | - | nrdD | -
Nucleoside-diphosphate kinase (ATP:GDP) (rev) (iso1) | ADP + GTP + 0.620198 Adenylate kinase → ATP + GDP + flux reverse coupling for R_NDPK1 | cytosol | 2.7.4.6 | adk | -
Nucleoside-diphosphate kinase (ATP:GDP) (rev) (iso2) | ADP + GTP + 0.618921 Nucleoside diphosphate kinase → ATP + GDP + flux reverse coupling for R_NDPK1 | cytosol | 2.7.4.6 | ndk | -
Nicotinate-nucleotide adenylyltransferase | ATP + H+ + Nicotinate D-ribonucleotide + 1.95226 Nicotinate-nucleotide adenylyltransferase → Deamino-NAD+ + Diphosphate + flux forward coupling for R_NNATr | cytosol | 2.7.7.1, 2.7.7.18 | nadD | -
Nicotinate-nucleotide adenylyltransferase (rev) | Deamino-NAD+ + Diphosphate + 2.16917 Nicotinate-nucleotide adenylyltransferase → ATP + H+ + Nicotinate D-ribonucleotide + flux reverse coupling for R_NNATr | cytosol | 2.7.7.1, 2.7.7.18 | nadD | -